Chloroalkane and chloroalkene degradation - Enterobacter sp. PGRG2
KEGG pathway enj00625
Organism: Enterobacter sp. PGRG2 (Prokaryotes > Bacteria > Enterobacteria > Enterobacter)
Derived from the reference map by orthology, which does not show that the pathway is active here.
Class: Metabolism > Xenobiotics biodegradation and metabolism

## Reactions
trans-3-Chloro-2-propene-1-ol => trans-3-Chloroallyl aldehyde. trans-3-Chloro-2-propene-1-ol + NAD+ <=> trans-3-Chloroallyl aldehyde + NADH + H+ (R05233, EC 1.1.1.1). Catalysed by S-(hydroxymethyl)glutathione dehydrogenase / alcohol dehydrogenase: QRD42_15040; acetaldehyde dehydrogenase / alcohol dehydrogenase: adhE (QRD42_15550); alcohol dehydrogenase: fucO (QRD42_05265).
cis-3-Chloro-2-propene-1-ol => cis-3-Chloroallyl aldehyde. cis-3-Chloro-2-propene-1-ol + NAD+ <=> cis-3-Chloroallyl aldehyde + NADH + H+ (R05234, EC 1.1.1.1). Catalysed by S-(hydroxymethyl)glutathione dehydrogenase / alcohol dehydrogenase: QRD42_15040; acetaldehyde dehydrogenase / alcohol dehydrogenase: adhE; alcohol dehydrogenase: fucO.
